Phenylalanine, tyrosine and tryptophan biosynthesis in Homo sapiens
Subsystem of blankName (saracardoso/Metabolic_Models), a genome-scale metabolic model of Homo sapiens. It holds 106 reactions and 109 genes.

reaction | equation | compartment | EC | gene rule | PMID
MAR03940 | O2 + phenylalanine + tetrahydrobiopterin -> dihydrobiopterin + H2O + tyrosine | cytosol | 1.14.16.1 | PAH | 3298976, 4074362 Closed in the default model.
MAR06728 | O2 + tetrahydrobiopterin + tyrosine -> dihydrobiopterin + H2O + L-dopa | cytosol | 1.14.16.2 | TH | - Closed in the default model.
MAR06730 | L-dopa + SAM -> 3-O-methyldopa + H+ + SAH | cytosol | 2.1.1.6 | COMT or LRRC51 or TOMT | 12075857
MAR06731 | H+ + L-dopa -> CO2 + dopamine | cytosol | 4.1.1.28 | DDC | -
MAR06734 | H2O + salsolinol <-> acetaldehyde + dopamine | cytosol | - | - | 8891913, 10556560, 8891913, 10556560, 8891913, 10556560
MAR06765 | 3-methoxytyramine + acetaldehyde -> H2O + N-methylsalsolinol | cytosol | - | - | 8891913, 10556560, 8891913, 8891913, 10556560, 10556560 Closed in the default model.
MAR06738 | H2O + salsolinol-1-carboxylate <-> dopamine + pyruvate | cytosol | - | - | 10556560, 10556560, 8891914, 8891914, 8891914, 10556560
MAR06741 | ascorbate + dopamine + O2 -> dehydroascorbic acid + H2O + noradrenaline | cytosol | 1.14.17.1 | DBH | - Closed in the default model.
MAR06742 | 4,6,7-trihydroxy-1,2,3,4-tetrahydroisoquinoline + H2O <-> formaldehyde + noradrenaline | cytosol | - | - | 8891913
MAR06743 | noradrenaline + SAM -> adrenaline + H+ + SAH | cytosol | 2.1.1.28 | PNMT | - Closed in the default model.
MAR06745 | adrenaline + H2O + O2 -> 3,4-dihydroxymandelaldehyde + H2O2 + methylamine | cytosol | 1.4.3.4 | MAOB or MAOA | -
MAR06753 | 3,4-dihydroxymandelaldehyde + H2O + NAD+ -> 3,4-dihydroxymandelate + 2 H+ + NADH | cytosol | 1.2.1.5 | ALDH3B1 or ALDH3A1 or ALDH3B2 or ALDH1A3 | 10424772, 11958479, 3466164 Closed in the default model.
MAR06755 | 3,4-dihydroxymandelate + SAM <-> H+ + SAH + vanillylmandelate | cytosol | 2.1.1.6 | COMT or LRRC51 or TOMT | -
MAR06754 | 3,4-dihydroxymandelaldehyde + H2O + NADP+ -> 3,4-dihydroxymandelate + 2 H+ + NADPH | cytosol | 1.2.1.5 | ALDH3B1 or ALDH3A1 or ALDH3B2 or ALDH1A3 | 11790142, 12604221 Closed in the default model.
MAR06756 | 3,4-dihydroxymandelaldehyde + H+ + NADH <-> 3,4-dihydroxyphenylethyleneglycol + NAD+ | cytosol | 1.1.1.1 | ADHFE1 or ADH6 or ADH1A or ADH7 or ADH1B or ADH5 or ADH4 or ADH1C | -
MAR06746 | adrenaline + SAM -> H+ + L-metanephrine + SAH | cytosol | 2.1.1.6 | COMT or LRRC51 or TOMT | -
MAR06747 | H2O + L-metanephrine + O2 -> 3-methoxy-4-hydroxyphenylglycolaldehyde + H2O2 + methylamine | cytosol | 1.4.3.4 | MAOB or MAOA | -
MAR06748 | 3-methoxy-4-hydroxyphenylglycolaldehyde + H2O + NAD+ -> 2 H+ + NADH + vanillylmandelate | cytosol | 1.2.1.5 | ALDH3B1 or ALDH3A1 or ALDH3B2 or ALDH1A3 | 17379813, 18621017
MAR06749 | 3-methoxy-4-hydroxyphenylglycolaldehyde + H2O + NADP+ -> 2 H+ + NADPH + vanillylmandelate | cytosol | 1.2.1.5 | ALDH3B1 or ALDH3A1 or ALDH3B2 or ALDH1A3 | 17379813, 18621017 Closed in the default model.
MAR06750 | noradrenaline + SAM -> H+ + normetanephrine + SAH | cytosol | 2.1.1.6 | COMT or LRRC51 or TOMT | -
MAR06751 | H2O + normetanephrine + O2 -> 3-methoxy-4-hydroxyphenylglycolaldehyde + H+ + H2O2 + NH3 | cytosol | 1.4.3.4 | MAOB or MAOA | -
MAR06752 | H2O + noradrenaline + O2 -> 3,4-dihydroxymandelaldehyde + H+ + H2O2 + NH3 | cytosol | 1.4.3.4 | MAOB or MAOA | -
MAR06758 | dopamine + H2O + O2 -> 3,4-dihydroxyphenylacetaldehyde + H+ + H2O2 + NH3 | cytosol | 1.4.3.4, 1.4.3.6, 1.4.3.21, 1.4.3.22 | AOC1 or MAOB or AOC3 or AOC2 or MAOA | -
MAR06760 | 3,4-dihydroxyphenylacetaldehyde + H2O + NAD+ -> 3,4-dihydroxyphenylacetate + 2 H+ + NADH | cytosol | 1.2.1.5 | ALDH3B1 or ALDH3A1 or ALDH3B2 or ALDH1A3 | - Closed in the default model.
MAR06762 | 3,4-dihydroxyphenylacetate + SAM -> H+ + homovanillate + SAH | cytosol | 2.1.1.6 | COMT or LRRC51 or TOMT | -
MAR06761 | 3,4-dihydroxyphenylacetaldehyde + H2O + NADP+ -> 3,4-dihydroxyphenylacetate + 2 H+ + NADPH | cytosol | 1.2.1.5 | ALDH3B1 or ALDH3A1 or ALDH3B2 or ALDH1A3 | - Closed in the default model.
MAR06763 | dopamine + SAM -> 3-methoxytyramine + H+ + SAH | cytosol | 2.1.1.6 | COMT or LRRC51 or TOMT | -
MAR06764 | 3-methoxytyramine + H2O + O2 -> 3-methoxy-4-hydroxyphenylacetaldehyde + H+ + H2O2 + NH3 | cytosol | 1.4.3.4 | MAOB or MAOA | -
MAR06766 | 3-methoxy-4-hydroxyphenylacetaldehyde + H2O + NAD+ -> 2 H+ + homovanillate + NADH | cytosol | 1.2.1.5 | ALDH3B1 or ALDH3A1 or ALDH3B2 or ALDH1A3 | 17379813, 18621017 Closed in the default model.
MAR06767 | 3-methoxy-4-hydroxyphenylacetaldehyde + H2O + NADP+ -> 2 H+ + homovanillate + NADPH | cytosol | 1.2.1.5 | ALDH3B1 or ALDH3A1 or ALDH3B2 or ALDH1A3 | 1898068
MAR06808 | dopamine + H2O2 -> dopamine-O-quinone + 2 H2O | cytosol | 1.11.1.7 | PRDX6 or EPX or PXDN or PXDNL or LPO | 9164836 Closed in the default model.
MAR06811 | 5-S-glutathionyl-dopamine <-> dopamine-O-quinone + GSH | cytosol | 2.5.1.18 | MGST1 or GSTO2 or GSTP1 or MGST2 or GSTT2 or GSTZ1 or GSTT2B or GSTM1 or GSTM5 or GSTM3 or MGST3 or GSTO1 or HPGDS or GSTM4 or GSTA4 or GSTA3 or GSTA5 or GSTK1 or GSTM2 or GSTA1 or GSTA2 | 9164836, 10903891
MAR06813 | dopamine-O-quinone + H2O2 -> dopaminochrome + H+ + 2 H2O | cytosol | 1.11.1.7, 1.11.1.8, 1.11.2.2 | MPO or TPO or PRDX6 or EPX or LPO | -
MAR06817 | dopaminochrome + H+ + NADPH -> leukoaminochrome + NADP+ | cytosol | 1.6.5.5 | CRYZ | 9164836 Closed in the default model.
MAR06883 | 5-S-glutathionyl-L-dopa <-> GSH + L-dopaquinone | cytosol | 2.5.1.18 | MGST1 or GSTO2 or GSTP1 or MGST2 or GSTT2 or GSTZ1 or GSTT2B or GSTM1 or GSTM5 or GSTM3 or MGST3 or GSTO1 or HPGDS or GSTM4 or GSTA4 or GSTA3 or GSTA5 or GSTK1 or GSTM2 or GSTA1 or GSTA2 | 10903891, 10903891, 10903891, 10903891
MAR06876 | 2-carboxy-2,3-dihydro-5,6-dihydroxyindole + L-dopaquinone -> L-dopa + L-dopachrome | cytosol | - | - | 11744399 Closed in the default model.
MAR06888 | L-dopachrome -> 5,6-dihydroxyindole-2-carboxylate | cytosol | 5.3.3.12 | DCT | - Closed in the default model.
MAR06729 | 2 H+ + O2 + tyrosine -> H2O + L-dopa | cytosol | 1.14.18.1 | TYR | - Closed in the default model.
MAR06768 | AKG + tyrosine -> 4-hydroxyphenylpyruvate + glutamate | cytosol | 2.6.1.1, 2.6.1.5, 2.6.1.57 | GOT1 or GOT2 or TAT | 15865, 3207426, 4396841, 7719646, 7999802
MAR06772 | 4-hydroxyphenylpyruvate + O2 -> CO2 + homogentisate | cytosol | 1.13.11.27 | HPD | 2014797, 3037254, 4627454
MAR06774 | homogentisate + O2 -> 4-maleylacetoacetate + H+ | cytosol | 1.13.11.5 | HGD | 7705358, 9244427
MAR06776 | 4-maleylacetoacetate -> fumarylacetoacetate | cytosol | 5.2.1.2 | GSTZ1 | - Closed in the default model.
MAR06778 | fumarylacetoacetate + H2O -> acetoacetate + fumarate + H+ | cytosol | 3.7.1.2 | FAH | 8364576 Closed in the default model.
MAR06782 | 4-hydroxyphenylpyruvate + H+ + NADH -> 4-hydroxyphenyllactate + NAD+ | cytosol | 1.1.1.222, 1.1.1.237 | - | -
MAR06783 | 4-hydroxyphenyllactate -> 4-coumarate + H2O | cytosol | - | - | - Closed in the default model.
MAR06784 | 4-coumarate + ATP + CoA -> 4-coumaroyl-CoA + AMP + PPi | cytosol | 6.2.1.12 | - | - Closed in the default model.
MAR06785 | 4-coumaroyl-CoA + CoA + H2O + NAD+ -> 4-hydroxybenzoyl-CoA + acetyl-CoA + H+ + NADH | cytosol | - | - | - Closed in the default model.
MAR06786 | 4-hydroxybenzoyl-CoA + H2O -> 4-hydroxybenzoate + CoA + H+ | cytosol | 3.1.2.23 | - | - Closed in the default model.
MAR04222 | 4-hydroxy-2-quinolinecarboxylic acid + glutamate + H2O <-> AKG + kynurenine | cytosol | 2.6.1.7 | AADAT or KYAT3 or KYAT1 | 10756023, 10756023
MAR04244 | 3-hydroxy-L-kynurenine + AKG -> 4-(2-amino-3-hydroxyphenyl)-2,4-dioxobutanoate + glutamate | cytosol | 2.6.1.7 | AADAT or KYAT3 or KYAT1 | 1017797 Closed in the default model.
MAR04245 | 4-(2-amino-3-hydroxyphenyl)-2,4-dioxobutanoate -> H2O + xanthurenate | cytosol | - | - | 18124509, 6027578 Closed in the default model.
MAR04246 | 3-hydroxy-L-kynurenine + AKG <-> glutamate + H2O + xanthurenate | cytosol | 2.6.1.7 | AADAT or KYAT3 or KYAT1 | 10559215, 8908429
MAR06725 | AKG + phenylalanine <-> glutamate + phenylpyruvate | cytosol | 2.6.1.1, 2.6.1.5, 2.6.1.57 | GOT1 or GOT2 or TAT | -
MAR06726 | O2 + phenylpyruvate -> 2-hydroxyphenylacetate + CO2 | cytosol | 1.13.11.27 | HPD | -
MAR04224 | H2O + kynurenine -> alanine + anthranilate + H+ | cytosol | 3.7.1.3 | KYNU | 12850267, 2243296, 2732805, 377059, 501446, 6027578, 6466295 Closed in the default model.
MAR06720 | 2 H+ + kynurenine + UDP-glucuronate -> 3-hydroxykynurenine-O-beta-D-glucoside + UDP | cytosol | - | - | -
MAR06721 | 3-hydroxykynurenine-O-beta-D-glucoside + NADH -> 4-(2-amino-3-hydroxyphenyl)-4-oxobutanoic acid-O-glucoside + NAD+ + NH3 | cytosol | 3.5.4.- | - | 10409626
MAR06770 | H2O + O2 + tyrosine -> 4-hydroxyphenylpyruvate + H+ + H2O2 + NH3 | cytosol | 1.4.3.2 | IL4I1 | 15865, 3207426, 4396841, 7719646, 7999802
MAR06787 | H+ + tyrosine -> CO2 + tyramine | cytosol | 4.1.1.28 | DDC | -
MAR06789 | H2O + O2 + tyramine -> 4-hydroxyphenylacetaldehyde + H+ + H2O2 + NH3 | cytosol | 1.4.3.4, 1.4.3.21 | AOC1 or MAOB or AOC3 or AOC2 or MAOA | -
MAR06790 | 4-hydroxyphenylacetaldehyde + H2O + NAD+ -> 4-hydroxyphenylacetate + 2 H+ + NADH | cytosol | 1.2.1.5 | ALDH3B1 or ALDH3A1 or ALDH3B2 or ALDH1A3 | - Closed in the default model.
MAR06791 | 4-hydroxyphenylacetaldehyde + H2O + NADP+ -> 4-hydroxyphenylacetate + 2 H+ + NADPH | cytosol | 1.2.1.5 | ALDH3B1 or ALDH3A1 or ALDH3B2 or ALDH1A3 | -
MAR06874 | O2 + tyrosine -> H2O + L-dopaquinone | cytosol | 1.14.18.1 | TYR | - Closed in the default model.
MAR04214 | O2 + tryptophan -> L-formylkynurenine | cytosol | 1.13.11.11, 1.13.11.52 | IDO1 or TDO2 or IDO2 | 10564724, 446865, 7514170
MAR04216 | H2O + L-formylkynurenine -> formate + H+ + kynurenine | cytosol | 3.5.1.49, 3.5.1.9 | AFMID | -
MAR04218 | H2O + L-formylkynurenine -> alanine + formylanthranilate + H+ | cytosol | 3.7.1.3 | KYNU | 11354681, 162555, 17334708, 1772066
MAR04219 | formylanthranilate + H2O -> anthranilate + formate + H+ | cytosol | 3.5.1.9 | AFMID | 4140137, 4190298
MAR04220 | 3-hydroxy-L-kynurenine + H2O + NADP+ -> H+ + kynurenine + NADPH + O2 | cytosol | 1.14.13.9 | KMO | - Closed in the default model.
MAR04225 | 3-hydroxy-L-kynurenine + H2O -> 3-hydroxyanthranilate + alanine | cytosol | 3.7.1.3 | KYNU | -
MAR04231 | 2-amino-3-carboxymuconate semialdehyde + H+ -> 2-aminomuconate semialdehyde + CO2 | cytosol | 4.1.1.45 | ACMSD | 12140278
MAR04232 | 2-aminomuconate semialdehyde <-> H+ + H2O + picolinic acid | cytosol | - | - | 9291104
MAR04233 | 2-aminomuconate semialdehyde + H2O + NAD+ -> 2-aminomuconate + 2 H+ + NADH | cytosol | 1.2.1.32 | - | - Closed in the default model.
MAR04235 | 2-aminomuconate + H2O + NADPH -> 2-oxoadipate + NADP+ + NH3 | cytosol | 1.5.1.- | - | - Closed in the default model.
MAR04242 | glutaryl-CoA + H+ + ubiquinone -> CO2 + crotonyl-CoA + ubiquinol | mitochondria | 1.3.8.6 | GCDH | 3081514 Closed in the default model.
MAR04243 | FAD + glutaryl-CoA + H+ -> CO2 + crotonyl-CoA + FADH2 | mitochondria | 1.3.8.6 | GCDH | - Closed in the default model.
MAR06707 | H+ + tryptophan -> CO2 + tryptamine | cytosol | 4.1.1.28 | DDC | -
MAR06713 | H2O + O2 + tryptamine -> H+ + H2O2 + indole-3-acetaldehyde + NH3 | cytosol | 1.4.3.4, 1.4.3.22 | AOC1 or MAOB or MAOA | -
MAR06714 | H2O + indole-3-acetaldehyde + NAD+ -> 2 H+ + indoleacetate + NADH | cytosol | 1.2.1.3 | ALDH3A2 or ALDH2 or ALDH1B1 or ALDH9A1 or ALDH7A1 | -
MAR06716 | 5-hydroxy-L-tryptophan + O2 -> 5-hydroxy-N-formylkynurenine | cytosol | 1.13.11.52 | IDO1 or IDO2 | -
MAR06717 | 5-hydroxy-N-formylkynurenine + H2O -> 5-hydroxykynurenine + formate + H+ | cytosol | 3.5.1.9 | AFMID | -
MAR06718 | 5-hydroxykynurenine + H+ -> 5-hydroxykynurenamine + CO2 | cytosol | 4.1.1.28 | DDC | -
MAR06719 | 5-hydroxykynurenamine + O2 -> 4,6-dihydroxyquinoline + H+ + H2O2 + NH3 | cytosol | 1.4.3.4 | MAOB or MAOA | -
MAR06736 | salsolinol + SAM -> H+ + N-methylsalsolinol + SAH | cytosol | 2.1.1.6 | COMT or LRRC51 or TOMT | 10556560, 8891913, 10556560, 8891913, 10556560, 8891913, 10556560, 8891913
MAR06740 | salsolinol-1-carboxylate -> 1,2-dehydrosalsolinol + CO2 + 2 H+ | cytosol | 4.1.1.28 | DDC | 10556560, 8891913, 10556560, 8891913, 10556560, 8891913, 10556560, 8891913
MAR06807 | 6,7-dihydroxy-1,2,3,4-tetrahydroisoquinoline + H2O -> dopamine + formaldehyde | cytosol | - | - | 8891913 Closed in the default model.
MAR06849 | 3,5-diiodo-L-thyronine + NADPH <-> 3-monoiodo-L-thyronine + iodide + NADP+ | endoplasmic reticulum | 1.97.1.10 | DIO2 or DIO1 | -
MAR06841 | 3,5-diiodo-L-thyronine + iodide + NADP+ <-> NADPH + triiodothyronine | endoplasmic reticulum | 1.97.1.10 | DIO2 or DIO1 | -
MAR06875 | 2-carboxy-2,3-dihydro-5,6-dihydroxyindole + H+ -> L-dopaquinone | cytosol | - | - | 11744399 Closed in the default model.
MAR06877 | 5-S-cysteinyldopa -> cysteine + L-dopaquinone | cytosol | - | - | 8931873, 8819121, 8819121, 8931873, 8819121, 8931873 Closed in the default model.
MAR07628 | O2 + phenylalanine -> 2-phenylacetamide + CO2 + H2O | cytosol | 1.11.1.7 | PRDX6 or EPX or PXDN or PXDNL or LPO | -
MAR07756 | 2-phenylacetamide + H2O -> H+ + NH3 + phenylacetate | cytosol | 3.5.1.4 | FAAH2 | -
MAR08794 | ATP + CoA + phenylacetate -> AMP + phenylacetyl-CoA + PPi | cytosol | - | - | -
MAR08795 | glutamine + phenylacetyl-CoA -> CoA + phenylacetylglutamine | cytosol | - | - | -
MAR08796 | glycine + phenylacetyl-CoA -> CoA + H+ + phenylacetylglycine | cytosol | 2.3.1.13 | GLYAT | - Closed in the default model.
MAR08539 | O2 + phenylalanine + tetrahydrobiopterin -> 4alpha-hydroxytetrahydrobiopterin + tyrosine | cytosol | 1.14.16.1 | PAH | - Closed in the default model.
MAR06826 | 3,3-diiodo-L-thyronine + iodide + NADP+ -> NADPH + triiodothyronine | cytosol | 1.97.1.10, 1.97.1.11 | DIO3 or DIO2 or DIO1 | - Closed in the default model.
MAR06854 | iodide + NADP+ + triiodothyronine <-> NADPH + thyroxine | cytosol | 1.97.1.10 | DIO2 or DIO1 | -
MAR06829 | 3,3-diiodo-L-thyronine + PAPS -> 3,3-diiodo-L-thyronine-4-O-sulfate + H+ + PAP | cytosol | 2.8.2.- | NDST1 or UST or CHST10 or CHST8 or SULT4A1 or CHST5 or HS6ST1 or NDST4 or CHST4 or CHST7 or HS2ST1 or CHST9 or GAL3ST2 or NDST3 or NDST2 or HS6ST2 or SULT1B1 or CHST2 or GAL3ST3 or CHST6 or HS6ST3 or GAL3ST4 or SULT1C4 or SULT1C2 | 10199779, 9463486, 8767510, 11397879, 12039030 Closed in the default model.
MAR06831 | 3,3-diiodo-L-thyronine-4-O-sulfate + H2O -> 3,3-diiodo-L-thyronine + H+ + sulfate | cytosol | 3.1.6.2 | STS | 8767510, 2765556, 7263841, 11861502, 3988241 Closed in the default model.
MAR06834 | 3,3-diiodo-L-thyronine + iodide + NADP+ -> NADPH + reverse triiodthyronine | cytosol | 1.97.1.10 | DIO2 or DIO1 | - Closed in the default model.
MAR06838 | PAPS + reverse triiodthyronine -> 3,5,3-triiodothyronine-4-sulfate + H+ + PAP | cytosol | 2.8.2.- | SULT1B1 or SULT1C2 | 10199779, 9463486, 8767510, 11397879, 12039030 Closed in the default model.
MAR06839 | 3,5,3-triiodothyronine-4-sulfate + H2O -> H+ + reverse triiodthyronine + sulfate | cytosol | 3.1.6.2 | STS | 3988241, 8767510, 2765556, 7263841, 11861502 Closed in the default model.
MAR06844 | 3,5-diiodo-L-thyronine + PAPS -> 3,5-diiodo-L-thyronine-4-O-sulfate + H+ + PAP | cytosol | 2.8.2.- | SULT1B1 or SULT1C2 | 10199779, 9463486, 8767510, 11397879, 12039030 Closed in the default model.
MAR06845 | 3,5-diiodo-L-thyronine-4-O-sulfate + H2O -> 3,5-diiodo-L-thyronine + H+ + sulfate | cytosol | 3.1.6.2 | STS | 3988241, 8767510, 2765556, 7263841, 11861502 Closed in the default model.
MAR06850 | 3-monoiodo-L-thyronine + PAPS -> 3-monoiodo-L-thyronine-4-O-sulfate + H+ + PAP | cytosol | 2.8.2.- | SULT1B1 or SULT1C2 | 10199779, 9463486, 8767510, 11397879, 12039030 Closed in the default model.
MAR06851 | 3-monoiodo-L-thyronine-4-O-sulfate + H2O -> 3-monoiodo-L-thyronine + H+ + sulfate | cytosol | 3.1.6.2 | STS | 3988241, 8767510, 2765556, 7263841, 11861502 Closed in the default model.